Xenobiotics metabolism in Citrobacter freundii GTC 09479
Subsystem of AGORA2 Citrobacter freundii GTC 09479, a genome-scale metabolic model of Citrobacter freundii GTC 09479, version 2.01. It holds 51 reactions and 43 genes.

1. alcophosphamide:NAD+ oxidoreductase
   Aldophosphamide + H+ + NADH <-> Alcophosphamide + NAD+  (cytosol)
   Genes: H262_RS19585 or JMV71_RS11640 [WP_003843945.1] or H262_RS20005 or H262_RS14290 or H262_RS16365

2. 2-carboxybenzaldehyde dehydrogenase
   H2O + NAD+ + o-Formylbenzoic acid <-> 2 H+ + NADH + Phthalate  (cytosol)
   Genes: H262_RS00010 or WP_003028144.1 or asd [WP_003837862.1]

3. 2-Hydroxy-6-oxo-6-(2-carboxyphenyl)-hexa-2,4-dienoate hydrolase
   2-Hydroxy-6-oxo-6-(2-carboxyphenyl)-hexa-2,4-dienoate + H2O <-> H+ + 2-Oxopent-4-enoate + Phthalate  (cytosol)
   Genes: H262_RS18110

4. 2-Hydroxy-6-oxo-(2-aminophenyl)-hexa-2,4-dienoate benzoylhydrolase
   2-Hydroxy-6-oxo-(2-aminophenyl)-hexa-2,4-dienoate + H2O <-> anthranilate + H+ + 2-Oxopent-4-enoate  (cytosol)
   Genes: H262_RS18110

5. 2-Hydroxy-6-oxo-octa-2,4-dienoate acylhydrolase
   2-Hydroxy-6-oxo-octa-2,4-dienoate + H2O <-> H+ + 2-Oxopent-4-enoate + Propionate  (cytosol)
   Genes: H262_RS18110

6. 2-chloro-2,5-dihydro-5-oxofuran-2-acetate lyase
   H+ + 2,3,5-Trichloro-cis,cis-muconate <-> Hydrochloric Acid + 2,5-Dichloro-carboxymethylenebut-2-en-4-olide  (cytosol)
   Genes: WP_003842156.1

7. 3-Chloro-cis,cis-muconate cycloisomerisation
   3-Chloro-cis,cis-muconate + H+ <-> Hydrochloric Acid + 4-Carboxymethylenebut-2-en-4-olide  (cytosol)
   Genes: WP_003842156.1

8. 2,5-Dichloro-cis,cis-muconate synthase
   Hydrochloric Acid + trans-2-Chlorodienelactone <-> 2,5-Dichloro-cis,cis-muconate + H+  (cytosol)
   Genes: WP_003842156.1

9. Dichloromethane chloride-lyase (chloride-hydrolysing)
   Dichloromethane + H2O <-> 2 Hydrochloric Acid + formaldehyde  (cytosol)
   Genes: cyaA [WP_003017946.1] or H262_RS07765 or H262_RS15970

10. formaldehyde:NAD+ oxidoreductase (mycothiol-formylating)
   formaldehyde + Mycothiol + NAD+ <-> H+ + NADH + S-Formylmycothiol  (cytosol)
   Genes: H262_RS00010 or WP_003028144.1 or asd [WP_003837862.1]

11. Cyclohexylamine:oxygen oxidoreductase (deaminating)
   Cyclohexylamine + H2O + O2 -> Cyclohexanone + Hydrogen peroxide + Ammonium  (cytosol)
   Genes: H262_RS04430 or nadB [WP_003037572.1]

12. (1-Hydroxycyclohexan-1-yl)acetyl-CoA cyclohexanone-lyase
   (1-Hydroxycyclohexan-1-yl)acetyl-CoA <-> Acetyl-CoA + Cyclohexanone + H+  (cytosol)
   Genes: H262_RS01495 or WP_003847651.1

13. cyclohexane-1,2-dione acylhydrolase (decyclizing)
   6-Oxohexanoate + H+ <-> Cyclohexan-1,2-dione + H2O  (cytosol)
   Genes: H262_RS12300

14. cis-2-Chloro-4-carboxymethylenebut-2-en-1,4-olide cis-trans-isomerase
   cis-2-Chlorodienelactone <-> trans-2-Chlorodienelactone  (cytosol)
   Genes: WP_003845200.1 or H262_RS12295

15. cis-3-Chloro-2-propene-1-ol:NAD+ oxidoreductase
   cis-3-Chloro-2-propene-1-ol + NAD+ <-> cis-3-Chloroallyl aldehyde + H+ + NADH  (cytosol)
   Genes: H262_RS14290 or H262_RS16365 or H262_RS20005 or H262_RS19585 or JMV71_RS11640 [WP_003843945.1]

16. Cephalosporin-C acetylhdrolase
   Cephalosporin C + H2O <-> Acetate + Deacetylcephalosporin C + H+  (cytosol)
   Genes: WP_032939191.1

17. Malonyl-CoA:3,4-dichloroaniline N-malonyltransferase
   3,4-Dichloroaniline + Malonyl-CoA <-> N-(3,4-Dichlorophenyl)-malonamate + CoA  (cytosol)
   Genes: H262_RS21065 or WP_003843702.1

18. 5,6-dihydro-5-fluorouracil amidohydrolase
   5,6-Dihydro-5-fluorouracil + H2O <-> alpha-Fluoro-beta-ureidopropionic acid + H+  (cytosol)
   Genes: H262_RS13660

19. 5-deoxy-5-fluorocytidine aminohydrolase
   5-Deoxy-5-fluorocytidine + H2O + H+ <-> 5-Deoxy-5-fluorouridine + Ammonium  (cytosol)
   Genes: H262_RS02380

20. ATP:5-fluorodeoxyuridine 5-phosphotransferase
   5-Fluorodeoxyuridine + ATP <-> 5-Fluorodeoxyuridine monophosphate + ADP  (cytosol)
   Genes: cysC [WP_003034157.1]

21. fluoroacetaldehyde:L-threonine aldehydetransferase
   Fluoroacetaldehyde + L-threonine <-> 4-Fluoro-L-threonine + Acetaldehyde  (cytosol)
   Genes: argA [WP_003034012.1]

22. 5-fluoromuconolactone lyase (decyclizing)
   2-Fluoro-cis,cis-muconate + H+ <-> 5-Fluoromuconolactone  (cytosol)
   Genes: WP_003842156.1

23. ATP:5-fluorouridine 5-phosphotransferase
   5-Fluorouridine + ATP <-> 5-Fluorouridine monophosphate + ADP  (cytosol)
   Genes: H262_RS06640 or WP_003846511.1

24. 5-fluorouridine monophosphate:diphosphate phospho-alpha-D-ribosyl-transferase
   5-Fluorouracil + H+ + 5-Phospho-alpha-D-ribose 1-diphosphate <-> 5-Fluorouridine monophosphate + Diphosphate  (cytosol)
   Genes: purF [WP_003028127.1] or H262_RS13135

25. ATP:guanidinoethyyl-methyl-phosphate phosphotransferase
   ATP + Guanidinoethyl methyl phosphate <-> ADP + H+ + N-Phosphoguanidinoethyl methyl phosphate  (cytosol)
   Genes: H262_RS03810

26. 3-(hydroxyamino)phenol hydroxymutase
   3-Hydroxyaminophenol <-> Aminohydroquinone  (cytosol)
   Genes: glmS [WP_003022963.1]

27. 3-hydroxybenzaldehyde:NADP+ oxidoreductase
   3-Hydroxybenzaldehyde + H2O + NADP+ <-> 3-Hydroxybenzoate + 2 H+ + NADPH  (cytosol)
   Genes: epd [WP_003027035.1]

28. 4-Hydroxybenzoylformate carboxy-lyase
   4-Hydroxybenzoylformate + H+ <-> 4-Hydroxybenzaldehyde (iJN746) + CO2  (cytosol)
   Genes: H262_RS19180

29. Trichloroethanol:NAD+ Oxidoreductase, EC 1.1.1.1
   Chloral Hydrate + H+ + NADH -> Trichloroethanol + H2O + NAD+  (cytosol)
   Genes: H262_RS14290 or H262_RS16365 or H262_RS19585 or JMV71_RS11640 [WP_003843945.1] or H262_RS20005

30. 4-Hydroxymethylsalicylaldehyde: NAD+ Oxidoreductase
   2-Hydroxy-4-hydroxymethyl-benzaldehyde + H2O + NAD+ <-> 4-Hydroxymethylsalicylate + 2 H+ + NADH  (cytosol)
   Genes: asd [WP_003837862.1] or WP_003028144.1 or H262_RS00010

31. 1-Hydroxy-2-naphthaldehyde: NAD+ Oxidoreductase
   1-Hydroxy-2-naphthaldehyde + H2O + NAD+ <-> 1-Hydroxy-2-naphthoate + 2 H+ + NADH  (cytosol)
   Genes: H262_RS00010 or asd [WP_003837862.1] or WP_003028144.1

32. 2-hydroxy-6-oxocyclohexane-1-carbonyl-CoA hydrolase (decyclizing)
   6-Oxo-2-hydroxycyclohexane-1-carboxyl-CoA + H2O <-> 3-Hydroxypimelyl-CoA + H+  (cytosol)
   Genes: WP_003845184.1 or H262_RS12385

33. 6-oxocyclohex-1-ene-1-carbonyl-CoA hydrolase (decyclizing)
   6-Ketoxycyclohex-1-ene-1-carboxyl-CoA + 2 H2O <-> 3-Hydroxypimelyl-CoA + H+  (cytosol)
   Genes: H262_RS18110

34. 4-hydroxy-5-phenyltetrahydro-1,3-oxazin-2-one:NAD+ oxidoreductase
   4-Hydroxy-5-phenyltetrahydro-1,3-oxazin-2-one + NAD+ <-> 5-Phenyl-1,3-oxazinane-2,4-dione + H+ + NADH  (cytosol)
   Genes: H262_RS19585 or JMV71_RS11640 [WP_003843945.1] or H262_RS20005 or H262_RS14290 or H262_RS16365

35. 3-Isopropylbut-3-enoyl-CoA thioesterase
   3-Isopropylbut-3-enoyl-CoA + H2O <-> 3-Isopropylbut-3-enoic acid + CoA + 2 H+  (cytosol)
   Genes: WP_003845184.1 or H262_RS12385

36. 4-Isopropenyl-2-oxy-cyclohexanecarboxyl-CoA Hydrolase
   4-Isopropenyl-2-ketocyclohexane-1-carboxyl-CoA + H2O <-> 3-Isopropenylpimelyl-CoA + H+  (cytosol)
   Genes: H262_RS18110

37. 2-Ketocyclohexane-1-carboxyl-CoA Hydrolase
   2-Oxocyclohexane-1-carbonyl-CoA + H2O <-> 2 H+ + Pimeloyl-CoA  (cytosol)
   Genes: H262_RS12385 or WP_003845184.1

38. p-Methylbenzaldehyde:NADP+ oxidoreductase
   H2O + NADP+ + p-Formyltoluene <-> 2 H+ + NADPH + Toluate  (cytosol)
   Genes: epd [WP_003027035.1]

39. ATP:5-methyldeoxycytidine-5-phosphate phosphotransferase
   ATP + Deoxy-5-methylcytidylate <-> 5-Methyldeoxycytidine diphosphate + ADP  (cytosol)
   Genes: pyrH [WP_003018549.1]

40. 3-Methylsalicylaldehyde: NAD+ Oxidoreductase
   H2O + 2-Hydroxy-3-methylbenzaldehyde + NAD+ <-> 3-Methylsalicylate + 2 H+ + NADH  (cytosol)
   Genes: H262_RS00010 or asd [WP_003837862.1] or WP_003028144.1

41. 1-Naphthaldehyde: NAD+ Oxidoreductase
   1-Naphthaldehyde + H2O + NAD+ <-> alpha-Naphthoic acid + 2 H+ + NADH  (cytosol)
   Genes: H262_RS00010 or asd [WP_003837862.1] or WP_003028144.1

42. 2-Naphthaldehyde: NAD+ Oxidoreductase
   2-Naphthaldehyde + H2O + NAD+ <-> beta-Naphthoic acid + 2 H+ + NADH  (cytosol)
   Genes: asd [WP_003837862.1] or WP_003028144.1 or H262_RS00010

43. 6-Oxo-2-hydroxy-7-(4-chlorophenyl)-3,8,8-trichloroocta-2E,4E,7E-trienoate hydrolase
   6-Oxo-2-hydroxy-7-(4-chlorophenyl)-3,8,8-trichloroocta-2E,4E,7E- trienoate + H2O <-> 2-(4-Chlorophenyl)-3,3-dichloropropenoate + H+ + 2-Hydroxy-3-chloropenta-2,4-dienoate  (cytosol)
   Genes: H262_RS18110

44. Penicillin hydrolase
   H2O + Penicillin <-> H+ + Penicilloic acid  (cytosol)
   Genes: H262_RS13660

45. Pentanamide amidohydrolase
   H2O + Pentanamide <-> Valeric Acid + Ammonium  (cytosol)
   Genes: WP_003847344.1

46. Penicillin G Hydrolase
   H2O + Penicillin G -> Benzylpenicilloic acid + H+  (cytosol)
   Genes: H262_RS13660

47. 2-phenyl-1,3-propanediol monocarbamate:NAD+ oxidoreductase
   2-Phenyl-1,3-propanediol monocarbamate + NAD+ <-> 3-Carbamoyl-2-phenylpropionaldehyde + H+ + NADH  (cytosol)
   Genes: H262_RS19585 or JMV71_RS11640 [WP_003843945.1] or H262_RS20005 or H262_RS14290 or H262_RS16365

48. Styrene-oxide isomerase
   Styrene oxide <-> phenylacetaldehyde  (cytosol)
   Genes: JMV71_RS09520 [WP_003030267.1]

49. trans-3-Chloro-2-propene-1-ol:NAD+ oxidoreductase
   NAD+ + trans-3-Chloro-2-propene-1-ol <-> H+ + NADH + trans-3-Chloroallyl aldehyde  (cytosol)
   Genes: H262_RS19585 or JMV71_RS11640 [WP_003843945.1] or H262_RS20005 or H262_RS14290 or H262_RS16365

50. 6-thioinosine 5-monophosphate:NAD+ oxidoreductase
   6-Thioinosine 5-monophosphate + H2O + NAD+ <-> 6-Thioxanthine 5-monophosphate + H+ + NADH  (cytosol)
   Genes: guaB [WP_003037756.1]

51. ATP:viomycin O-phosphotransferase
   ATP + Viomycin <-> ADP + H+ + O-Phosphoviomycin  (cytosol)
   Genes: H262_RS15505 or JMV71_RS21900 [WP_003826594.1]